Pyrimidine metabolism in Saccharomyces cerevisiae S288C
Subsystem of The Consensus Genome-Scale Metabolic Model of Yeast (hongzhonglu/digital_cell_course), a genome-scale metabolic model of Saccharomyces cerevisiae S288C. It holds 51 reactions and 22 genes.

- 2 ATP + bicarbonate + H2O + L-glutamine → 2 ADP + carbamoyl phosphate + 2 H+ + L-glutamate + phosphate in the cytoplasm. carbamoyl-phosphate synthase (glutamine-hydrolysing) (EC 2.1.3.2, 6.3.5.5), encoded by URA2 [YJL130C] and CPA2 [YJR109C] and CPA1 [YOR303W]. KEGG R00575; MetaNetX MNXR96485.
- carbamoyl phosphate + L-aspartate → H+ + N-carbamoyl-L-aspartate + phosphate in the cytoplasm. aspartate carbamoyltransferase (EC 2.1.3.2, 6.3.5.5), encoded by URA2 [YJL130C]. KEGG R01397; MetaNetX MNXR96080.
- (S)-dihydroorotate + H2O ⇌ H+ + N-carbamoyl-L-aspartate in the cytoplasm. dihydroorotase (EC 3.5.2.3), encoded by URA4 [YLR420W]. PMID 2897615. KEGG R01993; MetaNetX MNXR97428.
- dCMP + H+ + H2O ⇌ ammonium + dUMP in the cytoplasm. dCMP deaminase (EC 3.5.4.12), encoded by DCD1 [YHR144C]. KEGG R01663; MetaNetX MNXR97185.
- 5,10-methylenetetrahydrofolate + dUMP → dihydrofolic acid + dTMP in the cytoplasm. thymidylate synthase (EC 2.1.1.45), encoded by CDC21 [YOR074C]. KEGG R02101; MetaNetX MNXR104889.
- ATP + dUMP → ADP + dUDP in the cytoplasm. uridylate kinase (dUMP) (EC 2.7.4.14), encoded by URA6 [YKL024C]. KEGG R02098; MetaNetX MNXR105160.
- ATP + dUDP ⇌ ADP + dUTP in the cytoplasm. nucleoside diphosphate kinase (EC 2.7.4.6), encoded by YNK1 [YKL067W]. KEGG R02331; MetaNetX MNXR101938.
- dUMP + H2O → 2'-deoxyuridine + phosphate in the cytoplasm. 5'-nucleotidase (dUMP), no gene assigned. KEGG R02102; MetaNetX MNXR102028.
- 2'-deoxyuridine + ATP → ADP + dUMP + H+ in the cytoplasm. deoxyuridine kinase (ATP:deoxyuridine), no gene assigned. KEGG R02099; MetaNetX MNXR97817.
- (S)-dihydroorotate + fumarate → orotate + succinate in the cytoplasm. dihydoorotic acid dehydrogenase (EC 1.3.98.1), encoded by URA1 [YKL216W]. PMID 1409592. KEGG R01867; MetaNetX MNXR97425.
- diphosphate + orotidine 5'-(dihydrogen phosphate) ⇌ orotate + PRPP in the cytoplasm. orotate phosphoribosyltransferase (EC 2.4.2.10), encoded by URA5 [YML106W] or URA10 [YMR271C]. KEGG R01870; MetaNetX MNXR102231.
- H2O + UDP → H+ + phosphate + UMP in the cytoplasm. nucleoside diphosphatase (EC 3.6.1.5), encoded by YND1 [YER005W]. PMID 10409709. KEGG R00155; MetaNetX MNXR101931.
- ATP + UMP → ADP + UDP in the cytoplasm. UMP kinase (EC 2.7.4.14), encoded by URA6 [YKL024C]. KEGG R00158; MetaNetX MNXR105118.
- ATP + dTDP → ADP + dTTP in the cytoplasm. nucleoside diphosphate kinase (EC 2.7.4.6), encoded by YNK1 [YKL067W]. KEGG R02093; MetaNetX MNXR101937.
- ATP + UDP → ADP + UTP in the cytoplasm. nucleoside-diphosphate kinase (ATP:UDP) (EC 2.7.4.6), encoded by YNK1 [YKL067W]. KEGG R00156; MetaNetX MNXR101935.
- ammonium + ATP + UTP → ADP + CTP + 2 H+ + phosphate in the cytoplasm. CTP synthase (NH3) (EC 6.3.4.2), encoded by URA7 [YBL039C] or URA8 [YJR103W]. KEGG R00571; MetaNetX MNXR96944.
- CTP + H2O → CDP + H+ + phosphate in the cytoplasm. nucleoside triphosphatase (EC 3.6.1.5), encoded by YND1 [YER005W]. KEGG R00569; MetaNetX MNXR102045.
- CDP + H2O → CMP + H+ + phosphate in the cytoplasm. nucleoside diphosphatase (EC 3.6.1.5), encoded by YND1 [YER005W]. KEGG R00514; MetaNetX MNXR96559.
- ATP + CDP → ADP + CTP in the cytoplasm. nucleoside diphosphate kinase (EC 2.7.4.6), encoded by YNK1 [YKL067W]. KEGG R00570; MetaNetX MNXR101936.
- CTP + H+ + TRX1 → dCTP + H2O + TRX1 disulphide in the cytoplasm. ribonucleoside-triphosphate reductase (CTP), encoded by TRX2 [YGR209C]. KEGG R02022; MetaNetX MNXR104076. alternative MetaNetX ID MNXR137378 (PR #220) | model.S(601,742) curated (PR #222)
- CDP + H+ + TRX1 → dCDP + H2O + TRX1 disulphide in the cytoplasm. ribonucleotide reductase (EC 1.17.4.1), encoded by RNR1 [YER070W] or RNR4 [YGR180C] or RNR3 [YIL066C] or RNR2 [YJL026W]. KEGG R02024; MetaNetX MNXR104064. alternative MetaNetX ID MNXR137339 (PR #220) | model.S(601,747) curated (PR #222)
- ATP + dCDP → ADP + dCTP in the cytoplasm. nucleoside diphosphate kinase (EC 2.7.4.6), encoded by YNK1 [YKL067W]. KEGG R02326; MetaNetX MNXR101939.
- ATP + dCMP ⇌ ADP + dCDP in the cytoplasm. cytidylate kinase (dCMP), encoded by URA6 [YKL024C]. KEGG R01665; MetaNetX MNXR97053.
- H2O + UTP → H+ + phosphate + UDP in the cytoplasm. nucleoside triphosphatase (EC 3.6.1.5), encoded by YND1 [YER005W]. PMID 10409709. KEGG R00159; MetaNetX MNXR101933.
- H+ + UTP + TRX1 → dUTP + H2O + TRX1 disulphide in the cytoplasm. ribonucleoside-triphosphate reductase (UTP), encoded by TRX2 [YGR209C]. KEGG R02023; MetaNetX MNXR104079. alternative MetaNetX ID MNXR137379 (PR #220) | model.S(601,744) curated (PR #222)
- H+ + orotidine 5'-(dihydrogen phosphate) → carbon dioxide + UMP in the cytoplasm. orotidine-5'-phosphate decarboxylase (EC 4.1.1.23), encoded by URA3 [YEL021W]. KEGG R00965; MetaNetX MNXR102190.
- CDP + H+ + TRX1 → dCDP + H2O + TRX1 disulphide in the nucleus. ribonucleotide reductase (EC 1.17.4.1), encoded by RNR1 [YER070W] or RNR4 [YGR180C] or RNR3 [YIL066C] or RNR2 [YJL026W]. KEGG R02024; MetaNetX MNXR104064. alternative MetaNetX ID MNXR137339 (PR #220) | model.S(607,748) curated (PR #222)
- ATP + UMP → ADP + UDP in the nucleus. UMP kinase (EC 2.7.4.14), encoded by URA6 [YKL024C]. KEGG R00158; MetaNetX MNXR105118.
- ATP + dUMP → ADP + dUDP in the nucleus. uridylate kinase (dUMP) (EC 2.7.4.14), encoded by URA6 [YKL024C]. KEGG R02098; MetaNetX MNXR105160.
- CMP + H2O → cytosine + ribose-5-phosphate in the cytoplasm. CMP nucleosidase, no gene assigned. MetaNetX MNXR96804.
- cytosine + H+ + H2O → ammonium + uracil in the cytoplasm. cytosine deaminase (EC 3.5.4.1), encoded by FCY1 [YPR062W]. KEGG R00974; MetaNetX MNXR96927.
- phosphate + uridine ⇌ alpha-D-ribose 1-phosphate(2-) + uracil in the cytoplasm. pyrimidine-nucleoside phosphorylase (uracil), no gene assigned. KEGG R01876; MetaNetX MNXR103377.
- ATP + CMP → ADP + CDP in the cytoplasm. cytidylate kinase (CMP), encoded by URA6 [YKL024C]. KEGG R00512; MetaNetX MNXR97047.
- H2O + uridine 2'-phosphate → phosphate + uridine in the cytoplasm. alkaline phosphatase (EC 3.1.3.-), no gene assigned. MetaNetX MNXR118730. added after the Biolog update (PR #149); rhea:37355;uridine 2'-phosphate_P Source
- H2O + uridine → D-ribose + uracil in the cytoplasm. uridine hydrolase (EC 3.2.2.3), encoded by URH1 [YDR400W]. PMID 23670538. KEGG R01080; MetaNetX MNXR105161.
- H2O + 3'-UMP → phosphate + uridine in the cytoplasm. Uridine 3'-monophosphate phosphohydrolase (EC 3.1.3.6), no gene assigned. KEGG R01877; MetaNetX MNXR94932. added after the Biolog update (PR #149); rhea:27890;3'-UMP_P Source
- H2O + cytidine 2'-phosphate → cytidine + phosphate in the cytoplasm. alkaline phosphatase (EC 3.1.3.-), no gene assigned. MetaNetX MNXR118731. added after the Biolog update (PR #149); rhea:37351;cytidine 2'-phosphate_P Source
- cytidine + H2O → cytosine + D-ribose in the cytoplasm. cytidine nucleosidase (EC 3.2.2.3), encoded by URH1 [YDR400W]. MetaNetX MNXR177657. New rxns from databases curation (PR #304)
- H2O + thymidine 3'-monophosphate → phosphate + thymidine in the cytoplasm. deoxynucleotide 3'-phosphatase (EC 3.1.3.34), no gene assigned. MetaNetX MNXR118741. added after the Biolog update (PR #149); rhea:37247;thymidine 3'-monophosphate_P Source
- ATP + thymidine → ADP + dTMP + H+ in the cytoplasm. thymidine kinase (ATP:thymidine), no gene assigned. KEGG R01567; MetaNetX MNXR104885.
- H2O + thymidine 5'-monophosphate → phosphate + thymidine in the cytoplasm. nucleotide-specific phosphatase (thymidine 5'-monophosphate), no gene assigned. added after the Biolog update (PR #149); thymidine 5'-monophosphate_P Source
- H+ + H2O + 5-methylcytosine → ammonium + thymine in the cytoplasm. 5-methylcytosine deaminase (EC 3.5.4.1), encoded by FCY1 [YPR062W]. Rhea 30759; KEGG R01411; MetaNetX MNXR101425. New rxns from databases curation (PR #304)
- ATP + CDP → ADP + CTP in the mitochondrion. nucleoside diphosphate kinase (EC 2.7.4.6), encoded by YNK1 [YKL067W]. KEGG R00139; MetaNetX MNXR106405. New rxns from databases curation (PR #304)
- ATP + dADP → ADP + dATP in the mitochondrion. nucleoside diphosphate kinase (EC 2.7.4.6), encoded by YNK1 [YKL067W]. KEGG R00139; MetaNetX MNXR106405. New rxns from databases curation (PR #304)
- ATP + dCDP → ADP + dCTP in the mitochondrion. nucleoside diphosphate kinase (EC 2.7.4.6), encoded by YNK1 [YKL067W]. KEGG R00139; MetaNetX MNXR106405. New rxns from databases curation (PR #304)
- ATP + dGDP → ADP + dGTP in the mitochondrion. nucleoside diphosphate kinase (EC 2.7.4.6), encoded by YNK1 [YKL067W]. KEGG R00139; MetaNetX MNXR106405. New rxns from databases curation (PR #304)
- ATP + dTDP → ADP + dTTP in the mitochondrion. nucleoside diphosphate kinase (EC 2.7.4.6), encoded by YNK1 [YKL067W]. KEGG R00139; MetaNetX MNXR106405. New rxns from databases curation (PR #304)
- ATP + GDP → ADP + GTP in the mitochondrion. nucleoside diphosphate kinase (EC 2.7.4.6), encoded by YNK1 [YKL067W]. KEGG R00139; MetaNetX MNXR106405. New rxns from databases curation (PR #304)
- ATP + IDP → ADP + ITP in the mitochondrion. nucleoside diphosphate kinase (EC 2.7.4.6), encoded by YNK1 [YKL067W]. KEGG R00139; MetaNetX MNXR106405. New rxns from databases curation (PR #304)
- ATP + dIDP ⇌ ADP + dITP in the mitochondrion. nucleoside diphosphate kinase (EC 2.7.4.6), encoded by YNK1 [YKL067W]. KEGG R00139; MetaNetX MNXR106405. New rxns from databases curation (PR #304)
- ATP + dUDP ⇌ ADP + dUTP in the mitochondrion. nucleoside diphosphate kinase (EC 2.7.4.6), encoded by YNK1 [YKL067W]. KEGG R00139; MetaNetX MNXR106405. New rxns from databases curation (PR #304)

Genes: URA2, CPA2, CPA1, URA7, URA8, FCY1, DCD1, URA4, URA1, YND1, YNK1, URA5, URA10, URA3, TRX2, RNR1, RNR4, RNR3, RNR2, CDC21, URA6, URH1